939_or_mb1_mdr_rdr_dp_mb2_lib_bz_fix (JorgeAEP/JorgeEspejel_MasterThesis): Folate Metabolism
Organism: an organism or community that the file does not name
12 reactions and 12 genes.
The model file names no subsystems; reactions are grouped by the subsystem or pathway that their identifiers have in BiGG, VMH, KEGG or MetaCyc, so a group may be only a fragment of its pathway.

reaction | equation | compartment | EC | gene rule | PMID
Glycolaldehyde dehydrogenase | Glycolaldehyde + H2O + Nicotinamide adenine dinucleotide → Glycolate + 2 H+ + Nicotinamide adenine dinucleotide - reduced | cytosol | 1.2.1.21 | GFFONJ_00524 or GFFONJ_02034 | -
2-amino-4-hydroxy-6-hydroxymethyldihydropteridine diphosphokinase | 2 Amino 4 hydroxy 6 hydroxymethyl 7 8 dihydropteridine + ATP → 2 Amino 4 hydroxy 6 hydroxymethyl 7 8 dihydropteridine diphosphate + AMP + H+ | cytosol | - | GFFONJ_03669 | -
Dihydropteroate synthase | 2 Amino 4 hydroxy 6 hydroxymethyl 7 8 dihydropteridine diphosphate + 4-Aminobenzoate → Dihydropteroate + Diphosphate | cytosol | 2.5.1.15 | GFFONJ_03667 | -
Aminomethyltransferase | 5-Formyltetrahydrofolate + H+ → H2O + 5,10-Methenyltetrahydrofolate | cytosol | 2.1.2.10 | GFFONJ_00241 or GFFONJ_01705 | -
Methenyltetrahydrofolate cyclohydrolase | H2O + 5,10-Methenyltetrahydrofolate ⇌ 10-Formyltetrahydrofolate + H+ | cytosol | 1.5.1.15, 3.5.4.9 | GFFONJ_03587 | -
Formyltetrahydrofolate deformylase | 10-Formyltetrahydrofolate + H2O → Formate + H+ + 5,6,7,8-Tetrahydrofolate | cytosol | 3.5.1.10 | GFFONJ_01376 | -
Glycine Cleavage System | Glycine + Nicotinamide adenine dinucleotide + 5,6,7,8-Tetrahydrofolate → CO2 + 5,10-Methylenetetrahydrofolate + Nicotinamide adenine dinucleotide - reduced + Ammonium | cytosol | 1.4.4.2, 1.8.1.4, 2.1.2.10 | GFFONJ_00241 or GFFONJ_00242 or GFFONJ_00244 | -
Methylenetetrahydrofolate dehydrogenase (NADP) | 5,10-Methylenetetrahydrofolate + Nicotinamide adenine dinucleotide phosphate ⇌ 5,10-Methenyltetrahydrofolate + Nicotinamide adenine dinucleotide phosphate - reduced | cytosol | 1.5.1.5 | GFFONJ_03587 | -
Tetrahydrofolate aminomethyltransferase | H2O + 5,10-Methenyltetrahydrofolate → 5-Formyltetrahydrofolate + H+ | cytosol | 2.1.2.10 | GFFONJ_04010 | -
5 formethyltetrahydrofolate cyclo ligase | 5-Formyltetrahydrofolate + ATP → ADP + 5,10-Methenyltetrahydrofolate + Phosphate | cytosol | 6.3.3.2 | GFFONJ_01705 | -
5-Formyltetrahydrofolate | 5-Formyltetrahydrofolate + L-Glutamate → H+ + 5,6,7,8-Tetrahydrofolate + N-Formyl-L-glutamate | cytosol | 2.1.2.5 | - | -
5,10-methylenetetrahydrofolate reductase (NADH) | 2 H+ + 5,10-Methylenetetrahydrofolate + Nicotinamide adenine dinucleotide - reduced → 5-Methyltetrahydrofolate + Nicotinamide adenine dinucleotide | cytosol | 1.5.1.20 | GFFONJ_02996 | -

Genes: GFFONJ_03667, GFFONJ_00241, GFFONJ_01705, GFFONJ_01376, GFFONJ_00524, GFFONJ_02034, GFFONJ_00242, GFFONJ_00244, GFFONJ_03669, GFFONJ_03587, GFFONJ_02996, GFFONJ_04010